One subsystem of Lactobacillus plantarum IPLA88 (Tjmoutinho/Lactobacillus), a genome-scale metabolic model of Lactiplantibacillus plantarum IPLA88: 4 reactions and 3 genes.
The model file names no subsystems; reactions are grouped by the subsystem or pathway that their identifiers have in BiGG, VMH, KEGG or MetaCyc, so a group may be only a fragment of its pathway.

- H2O + LacCer <=> Galactose + Glucocerebroside in the cytosol. beta-D-Galactosyl-1,4-beta-D-glucosylceramide galactohydrolase (EC 3.2.1.23), encoded by 1328309_._5_._peg_._2071.
- H2O + LacCer <=> beta D-Galactose + Glucocerebroside in the cytosol. beta-D-Galactosyl-1,4-beta-D-glucosylceramide galactohydrolase (EC 3.2.1.23), encoded by 1328309_._5_._peg_._2071.
- H2O + Sphingomyelin <=> H+ + Ceramide + Phosphocholine in the cytosol. Sphingomyelin cholinephosphohydrolase (EC 3.1.4.12), encoded by 1328309_._5_._peg_._1696.
- CDPcholine + Sphingoid <=> CMP + H+ + Sphingosyl-phosphocholine in the cytosol. CDPcholine:sphingosine cholinephosphotransferase (EC 2.7.8.10), encoded by 1328309_._5_._peg_._2226.

Genes: 1328309_._5_._peg_._2071, 1328309_._5_._peg_._1696, 1328309_._5_._peg_._2226

Subsystem: Sphingolipid metabolism